EMBL GEMs Bacillus thermoamylovorans 1A1: Glycerolipid metabolism
Organism: Bacillus thermoamylovorans 1A1
3 reactions and 4 genes.
The model file names no subsystems; reactions are grouped by the subsystem or pathway that their identifiers have in BiGG, VMH, KEGG or MetaCyc, so a group may be only a fragment of its pathway.

1. Alcohol dehydrogenase  glycerol  NADP, EC 1.1.1.72
   D-Glyceraldehyde + H+ + NADPH → Glycerol + NADP+  (cytosol)
   Genes: WP_034768625.1 or WP_034770835.1

2. Dihydroxyacetone kinase, EC 2.7.1.29
   ATP + Dihydroxyacetone → ADP + Dihydroxyacetone phosphate + H+  (cytosol)
   Genes: WP_034768394.1

3. D-Glyceraldehyde dehydrogenase, EC 1.2.1.3
   D-Glyceraldehyde + H2O + NAD+ → (R)-Glycerate + 2 H+ + NADH  (cytosol)
   Genes: WP_034769244.1